L-threonine degradation III (to methylglyoxal) in an organism or community that the file does not name
Subsystem of MAGs_co_9042 (ParkinsonLab/ChickenGIT_modeling), a genome-scale metabolic model of an organism or community that the file does not name. It holds 5 reactions and 3 genes.

reaction | equation | compartment | EC | gene rule | PMID
L-Threonine:NAD+ oxidoreductase | NAD + L-Threonine -> H+ + NADH + L-2-Amino-acetoacetate | cytosol | 1.1.1.103 | MAGs_co_9042_fna3_26138_25074 or MAGs_co_9042_fna4_63018_61900 | -
Tyramine:oxygen oxidoreductase(deaminating)(flavin-containing) | H2O + O2 + Tyramine -> NH3 + H2O2 + 4-Hydroxyphenylacetaldehyde | cytosol | 1.4.3.4, 1.4.3.9 | MAGs_co_9042_fna9_9838_10905 | -
Aminoacetone:oxygen oxidoreductase(deaminating)(flavin-containing) | H2O + O2 + Aminoacetone -> 2-Oxopropanal + NH3 + H2O2 | cytosol | 1.4.3.4, 1.4.3.9 | MAGs_co_9042_fna9_9838_10905 | -
Phenethylamine:oxygen oxidoreductase (deaminating) | H2O + O2 + Phenethylamine -> NH3 + H2O2 + alpha-Tolualdehyde | cytosol | 1.4.3.4, 1.4.3.9 | MAGs_co_9042_fna9_9838_10905 | -
4-(2-Aminoethyl)-1,2-benzenediol:oxygen oxidoreductase(deaminating)(flavin-containing) | H2O + O2 + Dopamine -> NH3 + H2O2 + Protocatechuatealdehyde | cytosol | 1.4.3.4, 1.4.3.9 | MAGs_co_9042_fna9_9838_10905 | -

Genes: MAGs_co_9042_fna3_26138_25074, MAGs_co_9042_fna4_63018_61900, MAGs_co_9042_fna9_9838_10905